Pathway: Biosynthesis of nucleotide sugars - Clavibacter quasicaliforniensis A4868
KEGG pathway cqs01250
Organism: Clavibacter quasicaliforniensis A4868
Projected from a reference pathway through KEGG orthologs, so not all of it need apply to this organism.
Only part of this genome's gene assignments is listed here.
Class: Pathway map

UDP-GlcNAc biosynthesis, prokaryotes, Fru-6P => UDP-GlcNAc (module M00909, complete in this genome):
1) D-Fructose 6-phosphate => D-Glucosamine 6-phosphate. Reaction R00768.
2) D-Glucosamine 6-phosphate => alpha-D-Glucosamine 1-phosphate. Reaction R02060.
3) alpha-D-Glucosamine 1-phosphate => N-Acetyl-alpha-D-glucosamine 1-phosphate. Acetyl-CoA + alpha-D-Glucosamine 1-phosphate <=> CoA + N-Acetyl-alpha-D-glucosamine 1-phosphate (R05332, EC 2.3.1.157). Catalysed by bifunctional UDP-N-acetylglucosamine pyrophosphorylase / glucosamine-1-phosphate N-acetyltransferase: glmU (NL142_11880).
4) N-Acetyl-alpha-D-glucosamine 1-phosphate => UDP-N-acetyl-alpha-D-glucosamine. UTP + N-Acetyl-alpha-D-glucosamine 1-phosphate <=> Diphosphate + UDP-N-acetyl-alpha-D-glucosamine (R00416, EC 2.7.7.23). Catalysed by bifunctional UDP-N-acetylglucosamine pyrophosphorylase / glucosamine-1-phosphate N-acetyltransferase: glmU.

Further reactions:
alpha-D-Glucose 6-phosphate => D-Glucose 1-phosphate. D-Glucose 1-phosphate <=> alpha-D-Glucose 6-phosphate (R00959, EC 5.4.2.2). Catalysed by phosphoglucomutase: pgm (NL142_02450).

Modules complete in this genome:
UDP-GlcNAc biosynthesis, prokaryotes, Fru-6P => UDP-GlcNAc (M00909)
UDP-MurNAc biosynthesis, Fru-6P => UDP-MurNAc (M00995)
